One subsystem of Path2Models BMID000000142301, a genome-scale metabolic model of Treponema pallidum subsp. pallidum str. Mexico A: 26 reactions and 13 genes.
The model assigns no subsystems; reactions are grouped by the KEGG pathway of their KEGG reaction, so a group may be only a fragment of its pathway. Arrows are two-way because the pipeline did not curate directions.

reaction | equation | compartment | EC | gene rule | PMID
D-fructose-1,6-bisphosphate D-glyceraldehyde-3-phosphate-lyase (glycerone-phosphate-forming) | D-fructofuranose 1,6-bisphosphate(4-) <-> D-glyceraldehyde 3-phosphate + glycerone phosphate | intracellular | 4.1.2.13 | TPAMA_0662 | -
D-glyceraldehyde-3-phosphate:NAD+ oxidoreductase (phosphorylating) | H(+) + NADH(2-) + 3-phosphonato-D-glyceroyl phosphate(4-) <-> D-glyceraldehyde 3-phosphate + NAD(+) + phosphate | intracellular | 1.2.1.12, 1.2.1.13, 1.2.1.59 | TPAMA_0844 | -
D-glyceraldehyde-3-phosphate aldose-ketose-isomerase | glycerone phosphate <-> D-glyceraldehyde 3-phosphate | intracellular | 5.3.1.1 | TPAMA_0537 | -
D-glyceraldehyde-3-phosphate:NADP+ oxidoreductase (phosphorylating) | H(+) + 3-phosphonato-D-glyceroyl phosphate(4-) + NADPH <-> NADP(+) + D-glyceraldehyde 3-phosphate + phosphate | intracellular | 1.2.1.13, 1.2.1.59 | TPAMA_0844 | -
ATP:D-fructose-6-phosphate 1-phosphotransferase | H(+) + D-fructofuranose 1,6-bisphosphate(4-) + ADP <-> ATP + beta-D-fructofuranose 6-phosphate(2-) | intracellular | 2.7.1.11 | TPAMA_0108 | -
alpha-D-Glucose 6-phosphate ketol-isomerase | beta-D-fructofuranose 6-phosphate(2-) <-> alpha-D-glucose 6-phosphate(2-) | intracellular | 5.3.1.9 | TPAMA_0475 | -
alpha-D-Glucose 1-phosphate 1,6-phosphomutase | alpha-D-glucose 6-phosphate(2-) <-> alpha-D-glucose 1-phosphate(2-) | intracellular | 5.4.2.10, 5.4.2.2, 5.4.2.5, 5.4.2.6, 5.4.2.8 | TPAMA_0642 | -
alpha-D-Glucose 6-phosphate ketol-isomerase | alpha-D-glucose 6-phosphate(2-) <-> beta-D-glucose 6-phosphate(2-) | intracellular | 5.1.3.15, 5.3.1.9 | TPAMA_0475 | -
D-glucose-6-phosphate aldose-ketose-isomerase | beta-D-fructofuranose 6-phosphate(2-) <-> beta-D-glucose 6-phosphate(2-) | intracellular | 5.3.1.9 | TPAMA_0475 | -
ATP:beta-D-glucose 6-phosphotransferase | H(+) + beta-D-glucose 6-phosphate(2-) + ADP <-> beta-D-glucose + ATP | intracellular | 2.7.1.1, 2.7.1.2 | TPAMA_0505 | -
Polyphosphate:D-glucose 6-phosphotransferase | beta-D-glucose + an oligophosphate <-> an oligophosphate + beta-D-glucose 6-phosphate(2-) | intracellular | 2.7.1.63 | TPAMA_0505 | -
Polyphosphate:D-glucose 6-phosphotransferase | an oligophosphate + alpha-D-glucose <-> an oligophosphate + alpha-D-glucose 6-phosphate(2-) | intracellular | 2.7.1.63 | TPAMA_0505 | -
ATP:alpha-D-glucose 6-phosphotransferase | H(+) + alpha-D-glucose 6-phosphate(2-) + ADP <-> ATP + alpha-D-glucose | intracellular | 2.7.1.1, 2.7.1.2 | TPAMA_0505 | -
alpha-D-Glucose 6-phosphate phosphohydrolase | H2O + alpha-D-glucose 6-phosphate(2-) <-> phosphate + alpha-D-glucose | intracellular | 3.1.3.9 | TPAMA_0505 | -
ADP:D-glucose 6-phosphotransferase | H(+) + AMP + alpha-D-glucose 6-phosphate(2-) <-> ADP + alpha-D-glucose | intracellular | 2.7.1.147 | TPAMA_0505 | -
ADP:D-glucose 6-phosphotransferase | H(+) + AMP + beta-D-glucose 6-phosphate(2-) <-> beta-D-glucose + ADP | intracellular | 2.7.1.147 | TPAMA_0505 | -
D-Fructose-1,6-bisphosphate 1-phosphohydrolase | H2O + D-fructofuranose 1,6-bisphosphate(4-) <-> beta-D-fructofuranose 6-phosphate(2-) + phosphate | intracellular | 3.1.3.11 | TPAMA_0108 | -
ADP:D-fructose-6-phosphate 1-phosphotransferase | H(+) + AMP + D-fructofuranose 1,6-bisphosphate(4-) <-> ADP + beta-D-fructofuranose 6-phosphate(2-) | intracellular | 2.7.1.146 | TPAMA_0108 | -
ATP:3-phospho-D-glycerate 1-phosphotransferase | 3-phosphonato-D-glyceroyl phosphate(4-) + ADP <-> 3-phospho-D-glycerate + ATP | intracellular | 2.7.2.3 | TPAMA_0538 | -
2-Phospho-D-glycerate 2,3-phosphomutase | 3-phospho-D-glycerate <-> 2-phospho-D-glycerate | intracellular | 5.4.2.1, 5.4.2.4 | TPAMA_0168 | -
2-phospho-D-glycerate hydro-lyase (phosphoenolpyruvate-forming) | H2O + phosphoenolpyruvate <-> 2-phospho-D-glycerate | intracellular | 4.2.1.11 | TPAMA_0817 | -
GTP:oxaloacetate carboxy-lyase (adding GTP;phosphoenolpyruvate-forming) | H(+) + oxaloacetate + GTP <-> CO(2) + GDP(2-) + phosphoenolpyruvate | intracellular | 4.1.1.32 | TPAMA_0122 | -
ITP:oxaloacetate carboxy-lyase (adding ITP; phosphoenolpyruvate-forming) | H(+) + CO(2) + phosphoenolpyruvate + IDP <-> ITP(3-) + oxaloacetate | intracellular | 4.1.1.32, 4.1.1.49 | TPAMA_0122 | -
ATP:oxaloacetate carboxy-lyase (transphosphorylating;phosphoenolpyruvate-forming) | CO(2) + ADP + phosphoenolpyruvate <-> ATP + oxaloacetate | intracellular | 4.1.1.49 | TPAMA_0122 | -
pyruvate:ferredoxin 2-oxidoreductase (CoA-acetylating) | H(+) + CO(2) + reduced ferredoxin + acetyl-CoA(4-) <-> CoA + oxidized ferredoxin + pyruvate | intracellular | 1.2.7.-, 1.2.7.1 | TPAMA_0939 | -
ATP:pyruvate 2-O-phosphotransferase | pyruvate + ATP <-> H(+) + ADP + phosphoenolpyruvate | intracellular | 2.7.1.40 | TPAMA_1010 | -

Genes: TPAMA_0662, TPAMA_0817, TPAMA_0168, TPAMA_0844, TPAMA_0537, TPAMA_0108, TPAMA_0475, TPAMA_0642, TPAMA_0505, TPAMA_0538, TPAMA_0122, TPAMA_1010, TPAMA_0939

Subsystem: Glycolysis / Gluconeogenesis